Transport, extracellular in Streptococcus pneumoniae G54
Subsystem of AGORA2 Streptococcus pneumoniae G54, a genome-scale metabolic model of Streptococcus pneumoniae G54, version 2.01. It holds 157 reactions and 122 genes.

1. 2-Demethylmenaquinone 8 uptake via ABC transporter
   2-Demethylmenaquinone 8 [extracellular space] + ATP [cytosol] + H2O [cytosol] -> 2-Demethylmenaquinone 8 [cytosol] + ADP [cytosol] + H+ [cytosol] + phosphate [cytosol]

2. L-Dopa transport in via proton symport
   L-dopa [extracellular space] + H+ [extracellular space] -> L-dopa [cytosol] + H+ [cytosol]

3. 4-aminobenzoic acid transport via proton symport
   4-Aminobenzoate [extracellular space] + H+ [extracellular space] -> 4-Aminobenzoate [cytosol] + H+ [cytosol]

4. L-Dopa transport in via proton symport
   5-hydroxy-L-tryptophan [extracellular space] + H+ [extracellular space] -> 5-hydroxy-L-tryptophan [cytosol] + H+ [cytosol]

5. Acetaldehyde Reversible Transport
   Acetaldehyde [extracellular space] <-> Acetaldehyde [cytosol]

6. N-acetylglucosamine transport via proton symport irreversible
   N-acetyl-D-glucosamine [extracellular space] + H+ [extracellular space] -> N-acetyl-D-glucosamine [cytosol] + H+ [cytosol]

7. N-Acetyl-D-glucosamine transport via PEP:Pyr PTS, EC 2.7.1.69
   N-acetyl-D-glucosamine [extracellular space] + Phosphoenolpyruvate [cytosol] -> N-acetyl-D-glucosamine 6-phosphate(2-) [cytosol] + Pyruvate [cytosol]
   Genes: g.1878.peg.832 and g.1878.peg.832 and g.1878.peg.406 and g.1878.peg.944

8. N-acetylneuraminic acid uptake via ABC transporter
   N-acetylneuraminate [extracellular space] + ATP [cytosol] + H2O [cytosol] -> N-acetylneuraminate [cytosol] + ADP [cytosol] + H+ [cytosol] + phosphate [cytosol]

9. acetate transporter
   Acetate [extracellular space] <-> Acetate [cytosol]

10. adenine transport in via proton symport
   Adenine [extracellular space] + H+ [extracellular space] -> Adenine [cytosol] + H+ [cytosol]

11. L-alanyl-L-aspartate transport via ABC system
   L-alanyl-L-aspartate [extracellular space] + ATP [cytosol] + H2O [cytosol] -> ADP [cytosol] + L-alanyl-L-aspartate [cytosol] + H+ [cytosol] + phosphate [cytosol]
   Genes: g.1878.peg.318 or g.1878.peg.823 or g.1878.peg.992 or (g.1878.peg.53 or g.1878.peg.834 or g.1878.peg.2020 or g.1878.peg.1930)

12. L-alanyl-L-glutamine transport via ABC system
   L-alanyl-L-glutamine [extracellular space] + ATP [cytosol] + H2O [cytosol] -> ADP [cytosol] + L-alanyl-L-glutamine [cytosol] + H+ [cytosol] + phosphate [cytosol]
   Genes: g.1878.peg.318 or g.1878.peg.823 or g.1878.peg.992 or (g.1878.peg.53 or g.1878.peg.834 or g.1878.peg.1930 or g.1878.peg.2020)

13. L-alanyl-L-glutamate transport via ABC system
   L-alanyl-L-glutamate [extracellular space] + ATP [cytosol] + H2O [cytosol] -> ADP [cytosol] + L-alanyl-L-glutamate [cytosol] + H+ [cytosol] + phosphate [cytosol]
   Genes: g.1878.peg.318 or g.1878.peg.823 or g.1878.peg.992 or (g.1878.peg.2020 or g.1878.peg.1930 or g.1878.peg.834 or g.1878.peg.53)

14. L-alanylglycine transport via ABC system
   L-alanylglycine [extracellular space] + ATP [cytosol] + H2O [cytosol] -> ADP [cytosol] + L-alanylglycine [cytosol] + H+ [cytosol] + phosphate [cytosol]
   Genes: g.1878.peg.318 or g.1878.peg.823 or g.1878.peg.992 or (g.1878.peg.834 or g.1878.peg.53 or g.1878.peg.1930 or g.1878.peg.2020)

15. L-alanyl-L-histidine transport via ABC system
   L-alanyl-L-histidine [extracellular space] + ATP [cytosol] + H2O [cytosol] -> ADP [cytosol] + L-alanyl-L-histidine [cytosol] + H+ [cytosol] + phosphate [cytosol]
   Genes: g.1878.peg.318 or g.1878.peg.823 or g.1878.peg.992 or (g.1878.peg.53 or g.1878.peg.834 or g.1878.peg.2020 or g.1878.peg.1930)

16. L-alanyl-L-leucine transport via ABC system
   L-alanyl-L-leucine [extracellular space] + ATP [cytosol] + H2O [cytosol] -> ADP [cytosol] + L-alanyl-L-leucine [cytosol] + H+ [cytosol] + phosphate [cytosol]
   Genes: g.1878.peg.318 or g.1878.peg.823 or g.1878.peg.992 or (g.1878.peg.2020 or g.1878.peg.1930 or g.1878.peg.53 or g.1878.peg.834)

17. L-alanyl-L-threonine transport via ABC system
   L-alanyl-L-threonine [extracellular space] + ATP [cytosol] + H2O [cytosol] -> ADP [cytosol] + L-alanyl-L-threonine [cytosol] + H+ [cytosol] + phosphate [cytosol]
   Genes: g.1878.peg.318 or g.1878.peg.823 or g.1878.peg.992 or (g.1878.peg.2020 or g.1878.peg.1930 or g.1878.peg.834 or g.1878.peg.53)

18. L-Alanine Reversible Transport via Proton Symport
   L-alanine [extracellular space] + H+ [extracellular space] <-> L-alanine [cytosol] + H+ [cytosol]

19. arbutin transport via PEP:Pyr PTS
   Arbutin [extracellular space] + Phosphoenolpyruvate [cytosol] -> Arbutin 6-phosphate [cytosol] + Pyruvate [cytosol]
   Genes: g.1878.peg.1309 and g.1878.peg.1309 and g.1878.peg.944 and g.1878.peg.1309 and g.1878.peg.406

20. L-arabinose transport via ABC system, EC 3.6.3.17
   L-arabinose [extracellular space] + ATP [cytosol] + H2O [cytosol] -> ADP [cytosol] + L-arabinose [cytosol] + H+ [cytosol] + phosphate [cytosol]
   Genes: ((g.1878.peg.1798 or g.1878.peg.896 or g.1878.peg.2181 or g.1878.peg.206) and (g.1878.peg.2168 or g.1878.peg.541 or g.1878.peg.917) and (g.1878.peg.2170 or g.1878.peg.1759 or g.1878.peg.639 or g.1878.peg.309)) or g.1878.peg.478

21. L-arginine transport via ABC system, EC 3.6.3.21
   L-arginine [extracellular space] + ATP [cytosol] + H2O [cytosol] -> ADP [cytosol] + L-arginine [cytosol] + H+ [cytosol] + phosphate [cytosol]
   Genes: 512566.5.795_30.peg

22. Y+Lat2 Utilized Transport
   L-arginine [extracellular space] + Ornithine [cytosol] <-> L-arginine [cytosol] + Ornithine [extracellular space]
   Genes: 512566.5.2141.peg

23. L arginine transport in via proton symport
   L-arginine [extracellular space] + H+ [extracellular space] -> L-arginine [cytosol] + H+ [cytosol]

24. L-asparagine reversible transport via proton symport
   L-asparagine [extracellular space] + H+ [extracellular space] <-> L-asparagine [cytosol] + H+ [cytosol]

25. L-aspartate reversible transport via proton symport
   L-aspartate [extracellular space] + H+ [extracellular space] <-> L-aspartate [cytosol] + H+ [cytosol]

26. Biotin transport via ABC system
   ATP [cytosol] + Biotin [extracellular space] + H2O [cytosol] -> ADP [cytosol] + Biotin [cytosol] + H+ [cytosol] + phosphate [cytosol]
   Genes: 512566.5.759_16.peg

27. Calcium transport via proton antiport, irreversible
   calcium(2+) [extracellular space] + H+ [cytosol] -> calcium(2+) [cytosol] + H+ [extracellular space]

28. cadmium transport out via ABC system, EC 3.6.3.3, 3.6.3.46
   ATP [cytosol] + Cadmium [cytosol] + H2O [cytosol] -> ADP [cytosol] + Cadmium [extracellular space] + H+ [cytosol] + phosphate [cytosol]
   Genes: g.1878.peg.1416

29. cadmium transport out via antiport, reversible
   Cadmium [cytosol] + H+ [extracellular space] + potassium [extracellular space] <-> Cadmium [extracellular space] + H+ [cytosol] + potassium [cytosol]
   Genes: g.1878.peg.358

30. potassium transport via uniport reversible (facilitated diffusion)
   potassium [extracellular space] <-> potassium [cytosol]

31. potassium proton antiporter irreversible
   H+ [extracellular space] + potassium [cytosol] -> H+ [cytosol] + potassium [extracellular space]
   Genes: g.1878.peg.1968 or (g.1878.peg.1069 or g.1878.peg.1227)

32. Zinc transport out via antiport
   H+ [extracellular space] + potassium [extracellular space] + Zinc [cytosol] <-> H+ [cytosol] + potassium [cytosol] + Zinc [extracellular space]
   Genes: g.1878.peg.358

33. zinc transport via ABC system, EC 3.6.3.5
   ATP [cytosol] + H2O [cytosol] + Zinc [extracellular space] -> ADP [cytosol] + H+ [cytosol] + phosphate [cytosol] + Zinc [cytosol]
   Genes: unknown genes and g.1878.peg.1259

34. cellobiose transport via PEPPyr PTS
   cellobiose [extracellular space] + Phosphoenolpyruvate [cytosol] -> 6-Phospho-beta-D-glucosyl-(1,4)-D-glucose [cytosol] + Pyruvate [cytosol]
   Genes: ((g.1878.peg.381 or g.1878.peg.723 or g.1878.peg.1978 or g.1878.peg.1625 or g.1878.peg.50 or g.1878.peg.1147) and (g.1878.peg.954 or g.1878.peg.1849 or g.1878.peg.1739)) or (g.1878.peg.1800 or g.1878.peg.1741 or g.1878.peg.159)

35. L-cysteinylglycine transport via ABC system
   ATP [cytosol] + L-cysteinylglycine [extracellular space] + H2O [cytosol] -> ADP [cytosol] + L-cysteinylglycine [cytosol] + H+ [cytosol] + phosphate [cytosol]
   Genes: g.1878.peg.318 or g.1878.peg.823 or g.1878.peg.992 or (g.1878.peg.2020 or g.1878.peg.1930 or g.1878.peg.834 or g.1878.peg.53)

36. CO2 Transporter via Diffusion
   CO2 [extracellular space] <-> CO2 [cytosol]

37. cobalt transport in/out via permease (no H+)
   Co2+ [cytosol] <-> Co2+ [extracellular space]
   Genes: g.1878.peg.447

38. cytosine transport in via proton symport
   cytosine [extracellular space] + H+ [extracellular space] -> cytosine [cytosol] + H+ [cytosol]

39. L-cysteine transport via ABC system, EC 3.6.3.21
   ATP [cytosol] + L-cysteine [extracellular space] + H2O [cytosol] -> ADP [cytosol] + L-cysteine [cytosol] + H+ [cytosol] + phosphate [cytosol]
   Genes: 512566.5.1450_20.peg or 512566.5.156_19.peg or 512566.5.588_19.peg

40. M-diaminopimelic acid ABC transport
   meso-2,6-Diaminoheptanedioate [extracellular space] + ATP [cytosol] + H2O [cytosol] -> meso-2,6-Diaminoheptanedioate [cytosol] + ADP [cytosol] + H+ [cytosol] + phosphate [cytosol]

41. Gemcitabine (2,2-difluorodeoxycytidine) Purine nucleoside ABC transporter
   ATP [cytosol] + Gemcitabine [extracellular space] + H2O [cytosol] -> ADP [cytosol] + Gemcitabine [cytosol] + H+ [cytosol] + phosphate [cytosol]
   Genes: 512566.5.820_24.peg

42. 2,2-Difluorodeoxyuridine export
   2,2-Difluorodeoxyuridine [cytosol] -> 2,2-Difluorodeoxyuridine [extracellular space]
   Genes: 512566.5.820_24.peg

43. Dopamine transport out via proton symport
   Dopamine [cytosol] + H+ [cytosol] -> Dopamine [extracellular space] + H+ [extracellular space]

44. ethanol reversible transport via proton symport
   Ethanol [extracellular space] + H+ [extracellular space] <-> Ethanol [cytosol] + H+ [cytosol]

45. iron (III) transport via ABC system, EC 3.6.3.30
   ATP [cytosol] + Fe3+ [extracellular space] + H2O [cytosol] -> ADP [cytosol] + Fe3+ [cytosol] + H+ [cytosol] + phosphate [cytosol]

46. Folate Transport by ABCa11
   ATP [cytosol] + Folate [cytosol] + H2O [cytosol] -> ADP [cytosol] + Folate [extracellular space] + H+ [cytosol] + phosphate [cytosol]
   Genes: 512566.5.2217_27.peg or 512566.5.2218_27.peg

47. formate transport via diffusion
   Formate [extracellular space] <-> Formate [cytosol]

48. D-fructose transport via PEP:Pyr PTS
   D-Fructose [extracellular space] + Phosphoenolpyruvate [cytosol] -> D-Fructose 1-phosphate [cytosol] + Pyruvate [cytosol]
   Genes: g.1878.peg.406 and g.1878.peg.2152 and g.1878.peg.944 and g.1878.peg.2152 and g.1878.peg.2152

49. Transport of D-Fructose via Uniport
   D-Fructose [extracellular space] <-> D-Fructose [cytosol]

50. Galactitol transport via PEP:Pyr PTS
   galactitol [extracellular space] + Phosphoenolpyruvate [cytosol] -> Galactitol 1-phosphate [cytosol] + Pyruvate [cytosol]
   Genes: unknown genes and g.1878.peg.406 and unknown gene and g.1878.peg.944

51. D-galactose transport via ABC system, EC 3.6.3.17
   ATP [cytosol] + D-Galactose [extracellular space] + H2O [cytosol] -> ADP [cytosol] + D-Galactose [cytosol] + H+ [cytosol] + phosphate [cytosol]

52. D-glucosamine transport via PEP:Pyr PTS
   D-Glucosamine [extracellular space] + Phosphoenolpyruvate [cytosol] -> D-Glucosamine 6-phosphate [cytosol] + Pyruvate [cytosol]
   Genes: g.1878.peg.944 and g.1878.peg.406

53. Glycoaldehydye reversible transport
   glycolaldehyde [extracellular space] <-> glycolaldehyde [cytosol]

54. glucuronate transport in via proton symport
   D-glucuronate [extracellular space] + H+ [extracellular space] <-> D-glucuronate [cytosol] + H+ [cytosol]

55. D-glucose transport via ABC system, EC 3.6.3.17
   ATP [cytosol] + D-glucose [extracellular space] + H2O [cytosol] -> ADP [cytosol] + D-glucose [cytosol] + H+ [cytosol] + phosphate [cytosol]
   Genes: ((g.1878.peg.1798 or g.1878.peg.2181 or g.1878.peg.896 or g.1878.peg.206) and (g.1878.peg.2168 or g.1878.peg.541 or g.1878.peg.917) and (g.1878.peg.639 or g.1878.peg.309 or g.1878.peg.2170 or g.1878.peg.1759)) or g.1878.peg.478

56. D-glucose transport via PEP:Pyr PTS
   D-glucose [extracellular space] + Phosphoenolpyruvate [cytosol] -> D-Glucose 6-phosphate [cytosol] + Pyruvate [cytosol]
   Genes: unknown genes and g.1878.peg.944 and unknown gene and g.1878.peg.406) or ((g.1878.peg.1561 or g.1878.peg.1684) and (g.1878.peg.1684 or g.1878.peg.1561))

57. L-glutamine transport via ABC system, EC 3.6.3.21
   ATP [cytosol] + L-glutamine [extracellular space] + H2O [cytosol] -> ADP [cytosol] + L-glutamine [cytosol] + H+ [cytosol] + phosphate [cytosol]
   Genes: 512566.5.1195_24.peg

58. L-glutamate transport via proton symport, reversible
   L-glutamate [extracellular space] + H+ [extracellular space] <-> L-glutamate [cytosol] + H+ [cytosol]

59. Glycyl-L-asparagine transport via ABC system
   ATP [cytosol] + Glycyl-L-asparagine [extracellular space] + H2O [cytosol] -> ADP [cytosol] + Glycyl-L-asparagine [cytosol] + H+ [cytosol] + phosphate [cytosol]
   Genes: g.1878.peg.318 or g.1878.peg.823 or g.1878.peg.992 or (g.1878.peg.2020 or g.1878.peg.1930 or g.1878.peg.53 or g.1878.peg.834)

60. Glycyl-L-aspartate transport via ABC system
   ATP [cytosol] + Glycyl-L-aspartate [extracellular space] + H2O [cytosol] -> ADP [cytosol] + Glycyl-L-aspartate [cytosol] + H+ [cytosol] + phosphate [cytosol]
   Genes: g.1878.peg.318 or g.1878.peg.823 or g.1878.peg.992 or (g.1878.peg.53 or g.1878.peg.834 or g.1878.peg.2020 or g.1878.peg.1930)

61. Glycine betaine transport via ABC system
   ATP [cytosol] + glycine betaine [extracellular space] + H2O [cytosol] -> ADP [cytosol] + glycine betaine [cytosol] + H+ [cytosol] + phosphate [cytosol]
   Genes: g.1878.peg.935 or g.1878.peg.186

62. Gly-Cys ABC transporter
   ATP [cytosol] + Gly-Cys [extracellular space] + H2O [cytosol] -> ADP [cytosol] + Gly-Cys [cytosol] + H+ [cytosol] + phosphate [cytosol]
   Genes: g.1878.peg.318 or g.1878.peg.823 or g.1878.peg.992 or (g.1878.peg.1930 or g.1878.peg.2020 or g.1878.peg.834 or g.1878.peg.53)

63. Glycerol Transport via Channel
   Glycerol [cytosol] <-> Glycerol [extracellular space]
   Genes: g.1878.peg.1779 or g.1878.peg.854

64. Glycyl-L-glutamine transport via ABC system
   ATP [cytosol] + Glycyl-L-glutamine [extracellular space] + H2O [cytosol] -> ADP [cytosol] + Glycyl-L-glutamine [cytosol] + H+ [cytosol] + phosphate [cytosol]
   Genes: g.1878.peg.318 or g.1878.peg.823 or g.1878.peg.992 or (g.1878.peg.834 or g.1878.peg.53 or g.1878.peg.1930 or g.1878.peg.2020)

65. Glycyl-L-glutamate transport via ABC system
   ATP [cytosol] + Glycyl-L-glutamate [extracellular space] + H2O [cytosol] -> ADP [cytosol] + Glycyl-L-glutamate [cytosol] + H+ [cytosol] + phosphate [cytosol]
   Genes: g.1878.peg.318 or g.1878.peg.823 or g.1878.peg.992 or (g.1878.peg.2020 or g.1878.peg.1930 or g.1878.peg.53 or g.1878.peg.834)

66. Transport of Glycylleucine by the Apical Pept1 Amino Acid Transporters
   Glycylleucine [extracellular space] + H+ [extracellular space] -> Glycylleucine [cytosol] + H+ [cytosol]
   Genes: g.1878.peg.318 or g.1878.peg.823 or g.1878.peg.992 or (g.1878.peg.1930 or g.1878.peg.2020 or g.1878.peg.834 or g.1878.peg.53)

67. Glycyl-L-methionine transport via ABC system
   ATP [cytosol] + Glycyl-L-methionine [extracellular space] + H2O [cytosol] -> ADP [cytosol] + Glycyl-L-methionine [cytosol] + H+ [cytosol] + phosphate [cytosol]
   Genes: g.1878.peg.318 or g.1878.peg.823 or g.1878.peg.992 or (g.1878.peg.1930 or g.1878.peg.2020 or g.1878.peg.834 or g.1878.peg.53)

68. Glycyl-L-phenylalanine transport via ABC system
   ATP [cytosol] + Glycylphenylalanine [extracellular space] + H2O [cytosol] -> ADP [cytosol] + Glycylphenylalanine [cytosol] + H+ [cytosol] + phosphate [cytosol]
   Genes: g.1878.peg.318 or g.1878.peg.823 or g.1878.peg.992 or (g.1878.peg.53 or g.1878.peg.834 or g.1878.peg.2020 or g.1878.peg.1930)

69. Glycyl-L-proline transport via ABC system
   ATP [cytosol] + Glycylproline [extracellular space] + H2O [cytosol] -> ADP [cytosol] + Glycylproline [cytosol] + H+ [cytosol] + phosphate [cytosol]
   Genes: g.1878.peg.318 or g.1878.peg.823 or g.1878.peg.992 or (g.1878.peg.53 or g.1878.peg.834 or g.1878.peg.1930 or g.1878.peg.2020)

70. Glycyl-L-tyrosine transport via ABC system
   ATP [cytosol] + Glycyl-L-tyrosine [extracellular space] + H2O [cytosol] -> ADP [cytosol] + Glycyl-L-tyrosine [cytosol] + H+ [cytosol] + phosphate [cytosol]
   Genes: g.1878.peg.318 or g.1878.peg.823 or g.1878.peg.992 or (g.1878.peg.834 or g.1878.peg.53 or g.1878.peg.1930 or g.1878.peg.2020)

71. guanine transport in via proton symport
   Guanine [extracellular space] + H+ [extracellular space] -> Guanine [cytosol] + H+ [cytosol]

72. H2O Transport via Diffusion
   H2O [extracellular space] <-> H2O [cytosol]

73. Heme transport via ABC system, EC 3.6.3.41
   ATP [cytosol] + H2O [cytosol] + Protoheme [extracellular space] -> ADP [cytosol] + H+ [cytosol] + Protoheme [cytosol] + phosphate [cytosol]

74. Mercury (Hg+2) ABC transporter
   ATP [cytosol] + H2O [cytosol] + Hg2+ [cytosol] -> ADP [cytosol] + H+ [cytosol] + Hg2+ [extracellular space] + phosphate [cytosol]
   Genes: g.1878.peg.1416

75. L-histidine reversible transport via proton symport
   H+ [extracellular space] + L-histidine [extracellular space] <-> H+ [cytosol] + L-histidine [cytosol]

76. Hydroxymethylpyrimidine transport via ABC
   4-Amino-5-hydroxymethyl-2-methylpyrimidine [extracellular space] + ATP [cytosol] + H2O [cytosol] -> 4-Amino-5-hydroxymethyl-2-methylpyrimidine [cytosol] + ADP [cytosol] + H+ [cytosol] + phosphate [cytosol]
   Genes: 512566.5.692_26.peg or 512566.5.693_29.peg

77. Inulin import through ABC transport system
   ATP [cytosol] + H2O [cytosol] + Chicory inulin [extracellular space] -> ADP [cytosol] + H+ [cytosol] + Chicory inulin [cytosol] + phosphate [cytosol]

78. Lactose transport via PEP:Pyr PTS, EC 2.8.3.1
   Lactose [extracellular space] + Phosphoenolpyruvate [cytosol] -> Lactose 6-phosphate [cytosol] + Pyruvate [cytosol]
   Genes: (g.1878.peg.216 or g.1878.peg.1867) or (g.1878.peg.653 or g.1878.peg.1514) or (g.1878.peg.216 or g.1878.peg.1867)

79. L-lysine reversible transport via proton symport
   H+ [extracellular space] + L-lysine [extracellular space] <-> H+ [cytosol] + L-lysine [cytosol]
   Genes: 512566.5.438_28.peg or 512566.5.439_27.peg

80. L-Lactate Reversible Transport via Proton Symport
   H+ [extracellular space] + L-lactate [extracellular space] <-> H+ [cytosol] + L-lactate [cytosol]

81. maltohexaose transport via ABC system
   ATP [cytosol] + H2O [cytosol] + Maltohexaose [extracellular space] -> ADP [cytosol] + H+ [cytosol] + Maltohexaose [cytosol] + phosphate [cytosol]
   Genes: g.1878.peg.1117 or g.1878.peg.1019 or g.1878.peg.1757

82. Maltotriose transport via ABC system, EC 3.6.3
   ATP [cytosol] + H2O [cytosol] + maltotriose [extracellular space] -> ADP [cytosol] + H+ [cytosol] + maltotriose [cytosol] + phosphate [cytosol]
   Genes: g.1878.peg.1019 and g.1878.peg.1757 and unknown gene and g.1878.peg.1117

83. maltose transport via ABC system, EC 3.6.3.19
   ATP [cytosol] + H2O [cytosol] + Maltose [extracellular space] -> ADP [cytosol] + H+ [cytosol] + Maltose [cytosol] + phosphate [cytosol]
   Genes: ((g.1878.peg.917 or g.1878.peg.541 or g.1878.peg.2168) and (g.1878.peg.206 or g.1878.peg.896 or g.1878.peg.2181 or g.1878.peg.1798) and (g.1878.peg.1759 or g.1878.peg.2170 or g.1878.peg.639 or g.1878.peg.309)) or g.1878.peg.478 or (g.1878.peg.1117 and g.1878.peg.1757 and g.1878.peg.1019)

84. maltose transport via PEP:Pyr PTS
   Maltose [extracellular space] + Phosphoenolpyruvate [cytosol] -> Maltose 6-phosphate [cytosol] + Pyruvate [cytosol]
   Genes: (g.1878.peg.1561 or g.1878.peg.1684) and g.1878.peg.944 and (g.1878.peg.1684 or g.1878.peg.1561) and g.1878.peg.406

85. mannotriose transport via ABC transporter
   ATP [cytosol] + H2O [cytosol] + mannotriose (beta-1,4) [extracellular space] -> ADP [cytosol] + H+ [cytosol] + mannotriose (beta-1,4) [cytosol] + phosphate [cytosol]

86. D-mannose transport via PEP:Pyr PTS
   D-Mannose [extracellular space] + Phosphoenolpyruvate [cytosol] -> D-Mannose 6-phosphate [cytosol] + Pyruvate [cytosol]
   Genes: g.1878.peg.1413 or (g.1878.peg.406 and g.1878.peg.1099 and g.1878.peg.944 and g.1878.peg.1239 and g.1878.peg.1099)

87. L-methionyl-L-alanine transport via ABC system
   ATP [cytosol] + H2O [cytosol] + L-methionyl-L-alanine [extracellular space] -> ADP [cytosol] + H+ [cytosol] + L-methionyl-L-alanine [cytosol] + phosphate [cytosol]
   Genes: g.1878.peg.318 or g.1878.peg.823 or g.1878.peg.992 or (g.1878.peg.53 or g.1878.peg.834 or g.1878.peg.1930 or g.1878.peg.2020)

88. D-methionine transport via ABC system
   ATP [cytosol] + H2O [cytosol] + D-Methionine [extracellular space] -> ADP [cytosol] + H+ [cytosol] + D-Methionine [cytosol] + phosphate [cytosol]
   Genes: unknown gene and g.1878.peg.989 and g.1878.peg.129

89. L-methionine S-oxide transport via ABC system
   ATP [cytosol] + H2O [cytosol] + L-Methionine Sulfoxide [extracellular space] -> ADP [cytosol] + H+ [cytosol] + L-Methionine Sulfoxide [cytosol] + phosphate [cytosol]
   Genes: g.1878.peg.989 and unknown gene and g.1878.peg.129

90. L-methionine R-oxide transport via ABC system
   ATP [cytosol] + H2O [cytosol] + L-methionine-R-sulfoxide [extracellular space] -> ADP [cytosol] + H+ [cytosol] + L-methionine-R-sulfoxide [cytosol] + phosphate [cytosol]
   Genes: g.1878.peg.129 and unknown gene and g.1878.peg.989

91. L-methionine transport via ABC system
   ATP [cytosol] + H2O [cytosol] + L-methionine [extracellular space] -> ADP [cytosol] + H+ [cytosol] + L-methionine [cytosol] + phosphate [cytosol]
   Genes: 512566.5.1339_23.peg or 512566.5.157_25.peg or 512566.5.159_23.peg or 512566.5.160_24.peg or 512566.5.1930_23.peg or 512566.5.1961_23.peg or 512566.5.461_26.peg or 512566.5.464_27.peg or 512566.5.465_28.peg or 512566.5.665_23.peg

92. Menaquinone Secretion/ Uptake (Menaquinone 8)
   Menaquinone 8 [cytosol] <-> Menaquinone 8 [extracellular space]

93. mannitol transport via PEP:Pyr PTS
   D-Mannitol [extracellular space] + Phosphoenolpyruvate [cytosol] -> D-Mannitol 1-phosphate [cytosol] + Pyruvate [cytosol]
   Genes: g.1878.peg.944 and g.1878.peg.406 and g.1878.peg.1933 and g.1878.peg.1933 and g.1878.peg.1960

94. manganese transport via ABC system, EC 3.6.3.35
   ATP [cytosol] + H2O [cytosol] + Mn2+ [extracellular space] -> ADP [cytosol] + H+ [cytosol] + Mn2+ [cytosol] + phosphate [cytosol]
   Genes: unknown genes and g.1878.peg.745 and g.1878.peg.865

95. Nicotinic acid transport in via ABC transporter
   ATP [cytosol] + H2O [cytosol] + Nicotinate [extracellular space] -> ADP [cytosol] + H+ [cytosol] + Nicotinate [cytosol] + phosphate [cytosol]
   Genes: 512566.5.1187.peg

96. Sodium Proton Antiporter (H:Na Is 1:1)
   H+ [extracellular space] + Sodium [cytosol] <-> H+ [cytosol] + Sodium [extracellular space]
   Genes: g.1878.peg.1094 or (unknown gene and g.1878.peg.1094)

97. Nicotinamide transport by proton symport reversible
   H+ [cytosol] + Nicotinamide [cytosol] <-> H+ [extracellular space] + Nicotinamide [extracellular space]

98. Transport of Ammonium ion, EC 3.2.1.18
   Ammonium [extracellular space] <-> Ammonium [cytosol]

99. NMN permease
   NMN [extracellular space] -> NMN [cytosol]
   Genes: 512566.5.1833_8.peg

100. O2 Transport (Diffusion)
   O2 [extracellular space] <-> O2 [cytosol]

101. Lead (Pb+2) ABC transporter
   ATP [cytosol] + H2O [cytosol] + Lead [cytosol] -> ADP [cytosol] + H+ [cytosol] + Lead [extracellular space] + phosphate [cytosol]
   Genes: g.1878.peg.1416

102. phosphate transport via ABC system, EC 3.6.3.27
   ATP [cytosol] + H2O [cytosol] + phosphate [extracellular space] -> ADP [cytosol] + H+ [cytosol] + 2 phosphate [cytosol]
   Genes: (g.1878.peg.1744 or g.1878.peg.6) and (g.1878.peg.354 or g.1878.peg.1802 or g.1878.peg.100) and (g.1878.peg.271 or g.1878.peg.1520) and (g.1878.peg.1300 or g.1878.peg.15)

103. PIt7ir
   3 Sodium [extracellular space] + phosphate [extracellular space] -> 3 Sodium [cytosol] + phosphate [cytosol]
   Genes: g.1878.peg.1077

104. Pantothenate transport via ECF transporter
   ATP [cytosol] + H2O [cytosol] + (R)-Pantothenate [extracellular space] -> ADP [cytosol] + H+ [cytosol] + phosphate [cytosol] + (R)-Pantothenate [cytosol]

105. L-proline transport via ABC system
   ATP [cytosol] + H2O [cytosol] + L-proline [extracellular space] -> ADP [cytosol] + H+ [cytosol] + phosphate [cytosol] + L-proline [cytosol]
   Genes: g.1878.peg.935 or g.1878.peg.186

106. Pyridoxamine transport via ECF transporter
   ATP [cytosol] + H2O [cytosol] + Pyridoxamine [extracellular space] -> ADP [cytosol] + H+ [cytosol] + phosphate [cytosol] + Pyridoxamine [cytosol]

107. Pyridoxine transport via ECF transporter
   ATP [cytosol] + H2O [cytosol] + Pyridoxine [extracellular space] -> ADP [cytosol] + H+ [cytosol] + phosphate [cytosol] + Pyridoxine [cytosol]
   Genes: 512566.5.1586_18.peg

108. Pyridoxal transport via ECF transporter
   ATP [cytosol] + H2O [cytosol] + Pyridoxal [extracellular space] -> ADP [cytosol] + H+ [cytosol] + phosphate [cytosol] + Pyridoxal [cytosol]

109. Ubiquinone-8 uptake via ABC transporter
   ATP [cytosol] + H2O [cytosol] + Ubiquinone-8 [extracellular space] -> ADP [cytosol] + H+ [cytosol] + phosphate [cytosol] + Ubiquinone-8 [cytosol]

110. raffinose transport via ABC system (import)
   ATP [cytosol] + H2O [cytosol] + Raffinose [extracellular space] -> ADP [cytosol] + H+ [cytosol] + phosphate [cytosol] + Raffinose [cytosol]

111. riboflavin transport in via proton symport reversible
   H+ [extracellular space] + Riboflavin [extracellular space] <-> H+ [cytosol] + Riboflavin [cytosol]
   Genes: g.1878.peg.1111

112. Riboflavin Transport (ATP Dependent)
   ATP [cytosol] + H2O [cytosol] + Riboflavin [extracellular space] -> ADP [cytosol] + H+ [cytosol] + phosphate [cytosol] + Riboflavin [cytosol]
   Genes: 512566.5.467.peg

113. salicin transport via PEP:Pyr PTS
   Phosphoenolpyruvate [cytosol] + Salicin [extracellular space] -> Pyruvate [cytosol] + Salicin 6-phosphate [cytosol]
   Genes: g.1878.peg.1309 and g.1878.peg.1309 and g.1878.peg.406 and g.1878.peg.944 and g.1878.peg.1309

114. D sorbitol transport via PEPPyr PTS
   Phosphoenolpyruvate [cytosol] + D-glucitol [extracellular space] -> Pyruvate [cytosol] + D-Sorbitol 6-phosphate [cytosol]
   Genes: g.1878.peg.944 and unknown genes and g.1878.peg.406 and unknown gene

115. L-serine reversible transport via proton symport
   H+ [extracellular space] + L-serine [extracellular space] <-> H+ [cytosol] + L-serine [cytosol]

116. Siroheme transport via ABC system
   ATP [cytosol] + H2O [cytosol] + Siroheme [extracellular space] -> ADP [cytosol] + H+ [cytosol] + phosphate [cytosol] + Siroheme [cytosol]

117. sulfate transport in via proton symport
   H+ [extracellular space] + sulfate [extracellular space] <-> H+ [cytosol] + sulfate [cytosol]

118. spermidine transport via ABC system, EC 3.6.3.31
   ATP [cytosol] + H2O [cytosol] + Spermidine [extracellular space] -> ADP [cytosol] + H+ [cytosol] + phosphate [cytosol] + Spermidine [cytosol]
   Genes: unknown gene and g.1878.peg.591 and unknown gene and g.1878.peg.907 and unknown gene and g.1878.peg.566 and unknown gene

119. Dopamine transport out via proton symport
   H+ [cytosol] + Serotonin [cytosol] -> H+ [extracellular space] + Serotonin [extracellular space]

120. stachyose transport via ABC system (import)
   ATP [cytosol] + H2O [cytosol] + Stachyose [extracellular space] -> ADP [cytosol] + H+ [cytosol] + phosphate [cytosol] + Stachyose [cytosol]

121. succinate transport via proton symport
   H+ [extracellular space] + Succinate [extracellular space] <-> H+ [cytosol] + Succinate [cytosol]

122. sucrose transport via PEP:Pyr PTS, EC 2.7.1.69
   Phosphoenolpyruvate [cytosol] + Sucrose [extracellular space] -> Pyruvate [cytosol] + Sucrose 6-phosphate [cytosol]
   Genes: g.1878.peg.406 and g.1878.peg.944 and g.1878.peg.245 and g.1878.peg.245

123. thiamine transport via ABC system
   ATP [cytosol] + H2O [cytosol] + Thiamin [extracellular space] -> ADP [cytosol] + H+ [cytosol] + phosphate [cytosol] + Thiamin [cytosol]
   Genes: 512566.5.2193_25.peg or 512566.5.2194_43.peg or 512566.5.2195_44.peg

124. L-threonine reversible transport via proton symport
   H+ [extracellular space] + L-threonine [extracellular space] <-> H+ [cytosol] + L-threonine [cytosol]

125. Trimethylamine N-oxide transport via proton symport, reversible
   H+ [extracellular space] + Trimethylamine N-oxide [extracellular space] <-> H+ [cytosol] + Trimethylamine N-oxide [cytosol]

126. Trimethylamine transport via proton symport, reversible
   H+ [extracellular space] + trimethylamine [extracellular space] <-> H+ [cytosol] + trimethylamine [cytosol]

127. trehalose transport via PEP:Pyr PTS, EC 2.7.1.69
   Phosphoenolpyruvate [cytosol] + Trehalose [extracellular space] -> Pyruvate [cytosol] + alpha,alpha-Trehalose 6-phosphate [cytosol]
   Genes: g.1878.peg.406 and g.1878.peg.944 and g.1878.peg.757 and g.1878.peg.757

128. Tryptamine transport out via proton symport
   H+ [cytosol] + Tryptamine [cytosol] -> H+ [extracellular space] + Tryptamine [extracellular space]

129. uracil transport in via proton symport
   H+ [extracellular space] + uracil [extracellular space] -> H+ [cytosol] + uracil [cytosol]
   Genes: g.1878.peg.668

130. L-valine transport via ABC system
   ATP [cytosol] + H2O [cytosol] + L-valine [extracellular space] -> ADP [cytosol] + H+ [cytosol] + phosphate [cytosol] + L-valine [cytosol]
   Genes: 512566.5.723_22.peg or 512566.5.725_23.peg or 512566.5.726_26.peg or 512566.5.727_25.peg or 512566.5.728.peg

131. L-valine reversible transport via proton symport
   H+ [extracellular space] + L-valine [extracellular space] <-> H+ [cytosol] + L-valine [cytosol]
   Genes: g.1878.peg.1113

132. L-Valine Transport in via Sodium Symport
   Sodium [extracellular space] + L-valine [extracellular space] -> Sodium [cytosol] + L-valine [cytosol]
   Genes: 512566.5.598_27.peg

133. xanthine transport in via proton symport
   H+ [extracellular space] + Xanthine [extracellular space] -> H+ [cytosol] + Xanthine [cytosol]
   Genes: 512566.5.1820.peg

134. D-xylose transport via ABC system
   ATP [cytosol] + H2O [cytosol] + aldehydo-D-xylose [extracellular space] -> ADP [cytosol] + H+ [cytosol] + phosphate [cytosol] + aldehydo-D-xylose [cytosol]

135. Free Diffusion
   formaldehyde [extracellular space] <-> formaldehyde [cytosol]

136. Major Facilitator(MFS) TCDB:2.A.1.14.6
   Chloride [extracellular space] <-> Chloride [cytosol]

137. 7-Aminoclonazepam transport, reversible, hypothetical reaction
   7-Aminoclonazepam [extracellular space] <-> 7-Aminoclonazepam [cytosol]

138. 7-Amino Nitrozepam transport, reversible, hypothetical reaction
   7-Amino Nitrozepam [extracellular space] <-> 7-Amino Nitrozepam [cytosol]

139. Chloramphenicol transport, reversible, hypothetical reaction
   Chloramphenicol [extracellular space] <-> Chloramphenicol [cytosol]

140. Clonazepam transport, reversible, hypothetical reaction
   Clonazepam [extracellular space] <-> Clonazepam [cytosol]

141. Nitrosochloramphenicol transport, reversible, hypothetical reaction
   Nitrosochloramphenicol [extracellular space] <-> Nitrosochloramphenicol [cytosol]

142. Nitrazepam transport, reversible, hypothetical reaction
   Nitrazepam, Benzalin, Neozepam [extracellular space] <-> Nitrazepam, Benzalin, Neozepam [cytosol]

143. Copper transport via ABC system, EC 3.6.3.4
   ATP [cytosol] + Cu2+ [extracellular space] + H2O [cytosol] -> ADP [cytosol] + Cu2+ [cytosol] + H+ [cytosol] + phosphate [cytosol]
   Genes: g.1878.peg.1416

144. Copper export via ATPase, EC 3.6.3, 3.6.3.4
   ATP [cytosol] + Cu2+ [cytosol] + H2O [cytosol] -> ADP [cytosol] + Cu2+ [extracellular space] + H+ [cytosol] + phosphate [cytosol]
   Genes: g.1878.peg.1416

145. L-isoleucine transport via ABC system
   ATP [cytosol] + H2O [cytosol] + L-isoleucine [extracellular space] -> ADP [cytosol] + H+ [cytosol] + L-isoleucine [cytosol] + phosphate [cytosol]
   Genes: 512566.5.723_22.peg or 512566.5.725_23.peg or 512566.5.726_26.peg or 512566.5.727_25.peg or 512566.5.728.peg

146. L-isoleucine reversible transport via proton symport
   H+ [extracellular space] + L-isoleucine [extracellular space] <-> H+ [cytosol] + L-isoleucine [cytosol]
   Genes: g.1878.peg.1113

147. Amino Acid-Polyamine-Organocation (Apc) Tcdb:2.A.3.8.1
   L-isoleucine [cytosol] + L-tryptophan [extracellular space] <-> L-isoleucine [extracellular space] + L-tryptophan [cytosol]

148. Transport of L-Isoleucine  via Sodium Symport
   L-isoleucine [extracellular space] + Sodium [extracellular space] -> L-isoleucine [cytosol] + Sodium [cytosol]
   Genes: 512566.5.598_27.peg

149. L-leucine transport via ABC system
   ATP [cytosol] + H2O [cytosol] + L-leucine [extracellular space] -> ADP [cytosol] + H+ [cytosol] + L-leucine [cytosol] + phosphate [cytosol]
   Genes: 512566.5.723_22.peg or 512566.5.725_23.peg or 512566.5.726_26.peg or 512566.5.727_25.peg or 512566.5.728.peg

150. L-leucine reversible transport via proton symport
   H+ [extracellular space] + L-leucine [extracellular space] <-> H+ [cytosol] + L-leucine [cytosol]
   Genes: g.1878.peg.1113

151. Amino Acid-Polyamine-Organocation (Apc) Tcdb:2.A.3.8.1
   L-leucine [cytosol] + L-phenylalanine [extracellular space] <-> L-leucine [extracellular space] + L-phenylalanine [cytosol]

152. Transport of L-Leucine via Sodium Symport
   L-leucine [extracellular space] + Sodium [extracellular space] -> L-leucine [cytosol] + Sodium [cytosol]
   Genes: 512566.5.598_27.peg

153. Amino Acid-Polyamine-Organocation (Apc) Tcdb:2.A.3.8.1
   L-leucine [cytosol] + L-tyrosine [extracellular space] <-> L-leucine [extracellular space] + L-tyrosine [cytosol]

154. magnesium transport via ABC system, EC 3.6.3.2
   ATP [cytosol] + H2O [cytosol] + magnesium [extracellular space] -> ADP [cytosol] + H+ [cytosol] + magnesium [cytosol] + phosphate [cytosol]

155. magnesium transport in/out via permease (no H+)
   magnesium [cytosol] <-> magnesium [extracellular space]
   Genes: g.1878.peg.447

156. Putrescine-ABC transport, EC 3.6.3.31
   ATP [cytosol] + H2O [cytosol] + Putrescine [extracellular space] -> ADP [cytosol] + H+ [cytosol] + phosphate [cytosol] + Putrescine [cytosol]
   Genes: unknown gene and g.1878.peg.591 and unknown genes and g.1878.peg.907 and unknown gene and g.1878.peg.566

157. putrescine excretion (cytosol to extracellular)
   Putrescine [cytosol] -> Putrescine [extracellular space]

Genes: g.1878.peg.832, g.1878.peg.406, g.1878.peg.944, g.1878.peg.318, g.1878.peg.823, g.1878.peg.992, g.1878.peg.53, g.1878.peg.834, g.1878.peg.2020, g.1878.peg.1930, g.1878.peg.1309, g.1878.peg.1798, g.1878.peg.896, g.1878.peg.2181, g.1878.peg.206, g.1878.peg.2168, g.1878.peg.541, g.1878.peg.917, g.1878.peg.2170, g.1878.peg.1759, g.1878.peg.639, g.1878.peg.309, g.1878.peg.478, 512566.5.795_30.peg, 512566.5.759_16.peg, g.1878.peg.1416, g.1878.peg.358, g.1878.peg.381, g.1878.peg.723, g.1878.peg.1978, g.1878.peg.1625, g.1878.peg.50, g.1878.peg.1147, g.1878.peg.954, g.1878.peg.1849, g.1878.peg.1739, g.1878.peg.1800, g.1878.peg.1741, g.1878.peg.159, g.1878.peg.447, 512566.5.1450_20.peg, 512566.5.156_19.peg, 512566.5.588_19.peg, 512566.5.820_24.peg, 512566.5.2217_27.peg, 512566.5.2218_27.peg, g.1878.peg.2152, g.1878.peg.1561, g.1878.peg.1684, 512566.5.1195_24.peg, g.1878.peg.935, g.1878.peg.186, g.1878.peg.1779, g.1878.peg.854, 512566.5.692_26.peg, 512566.5.693_29.peg, 512566.5.723_22.peg, 512566.5.725_23.peg, 512566.5.726_26.peg, 512566.5.727_25.peg, 512566.5.728.peg, g.1878.peg.1113, 512566.5.598_27.peg, g.1878.peg.1968, g.1878.peg.1069, g.1878.peg.1227, g.1878.peg.216, g.1878.peg.1867, g.1878.peg.653, g.1878.peg.1514, 512566.5.438_28.peg, 512566.5.439_27.peg, g.1878.peg.1117, g.1878.peg.1019, g.1878.peg.1757, g.1878.peg.1413, g.1878.peg.1099, g.1878.peg.1239, g.1878.peg.989, g.1878.peg.129, 512566.5.1339_23.peg, 512566.5.157_25.peg, 512566.5.159_23.peg, 512566.5.160_24.peg, 512566.5.1930_23.peg, 512566.5.1961_23.peg, 512566.5.461_26.peg, 512566.5.464_27.peg, 512566.5.465_28.peg, 512566.5.665_23.peg, g.1878.peg.1933, g.1878.peg.1960, g.1878.peg.745, g.1878.peg.865, 512566.5.1187.peg, g.1878.peg.1094, 512566.5.1833_8.peg, g.1878.peg.1744, g.1878.peg.6, g.1878.peg.354, g.1878.peg.1802, g.1878.peg.100, g.1878.peg.271, g.1878.peg.1520, g.1878.peg.1300, g.1878.peg.15, g.1878.peg.1077, g.1878.peg.591, g.1878.peg.907, g.1878.peg.566, 512566.5.1586_18.peg, g.1878.peg.1111, 512566.5.467.peg, g.1878.peg.245, 512566.5.2193_25.peg, 512566.5.2194_43.peg, 512566.5.2195_44.peg, g.1878.peg.757, g.1878.peg.668, 512566.5.1820.peg, g.1878.peg.1259, 512566.5.2141.peg